Limonene and pinene degradation in an organism or community that the file does not name
Subsystem of 1496.2355.PATRIC.KEGGprot.bhi (csbl/cdifficile_diet_interactions), a genome-scale metabolic model of an organism or community that the file does not name. It holds 3 reactions and 4 genes.
The model file names no subsystems; reactions are grouped by the subsystem or pathway that their identifiers have in BiGG, VMH, KEGG or MetaCyc, so a group may be only a fragment of its pathway.
Identifiers like lmoi:VV02_16325 are KEGG genes, often of other species, which seem to stand in for this genome's matching genes.

1. 4-isopropenyl-7-methyloxepan-2-one lactonohydrolase (rxn14136_c), EC 3.1.1.83
   (4S,7R)-4-Isopropenyl-7-methyl-2-oxo-oxepanone + H2O → (3S)-6-Hydroxy-3-isopropenyl-heptanoate + H+  (cytosol)
   Genes: lmoi:VV02_16325 or kphy:AOZ06_24390

2. Perillyl-alcohol:NAD+ oxidoreductase (rxn02772_c), EC 1.1.1.144
   Perillyl alcohol + NAD ⇌ Perillaldehyde + NADH + H+  (cytosol)
   Genes: ag:AAC25032

3. Aldehyde:NAD+ oxidoreductase (rxn04234_c), EC 1.2.1.3
   Perillaldehyde + H2O + NAD ⇌ Perillic acid + NADH + 2 H+  (cytosol)
   Genes: cdf:CD630_22060